Vitamins and Cofactor Biosynthesis in an organism or community that the file does not name
Subsystem of SRR9220351.asm1 (Gibbons-Lab/2021_microbiome_course_data), a genome-scale metabolic model of an organism or community that the file does not name. It holds 5 reactions and 2 genes.
The model file names no subsystems; reactions are grouped by the subsystem or pathway that their identifiers have in BiGG, VMH, KEGG or MetaCyc, so a group may be only a fragment of its pathway.

1. Adenosylcobinamide-phosphate synthase (ADCPS2), EC 6.3.1.10
   Adenosyl-cobyric acid + D-1-Aminopropan-2-ol O-phosphate + ATP -> Adenosyl cobinamide phosphate + ADP + H+ + Phosphate  (cytosol)

2. Hydroxymethylpyrimidine kinase (CTP) (HMPK2)
   4-Amino-5-hydroxymethyl-2-methylpyrimidine + CTP -> 4-Amino-2-methyl-5-phosphomethylpyrimidine + CDP + H+  (cytosol)
   Genes: k141_11_63

3. Hydroxymethylpyrimidine kinase (UTP) (HMPK3)
   4-Amino-5-hydroxymethyl-2-methylpyrimidine + UTP -> 4-Amino-2-methyl-5-phosphomethylpyrimidine + H+ + UDP  (cytosol)
   Genes: k141_11_63

4. Hydroxymethylpyrimidine kinase (GTP) (HMPK4)
   4-Amino-5-hydroxymethyl-2-methylpyrimidine + GTP -> 4-Amino-2-methyl-5-phosphomethylpyrimidine + GDP + H+  (cytosol)
   Genes: k141_11_63

5. Phosphopantothenate-cysteine ligase (PPNCL), EC 6.3.2.5
   D-4'-Phosphopantothenate + CTP + L-Cysteine -> N-((R)-4-Phosphopantothenoyl)-L-cysteine + CDP + H+ + Phosphate  (cytosol)
   Genes: k141_149_22

Genes: k141_11_63, k141_149_22